One subsystem of Mus musculus (SchroederLabWSU/ecMMU1868-TPS), a genome-scale metabolic model of Mus musculus: 86 reactions and 33 genes.

- 3-(3-Hydroxy-Phenyl)Propionate + Proton + Nicotinamide Adenine Dinucleotide Phosphate - Reduced + Oxygen + 0.912804 prot_standard -> 3-(3-Hydroxy-Phenyl)Propionate Hydroxy Derivative + Water + Nicotinamide Adenine Dinucleotide Phosphate in the cytoplasm. Hydroxylation of 3- (3-Hydroxyphenyl)Propionate, no gene assigned.
- Trans-4-Coumarate + Adenosine Triphosphate + Coenzyme A + 0.912804 prot_standard -> Adenosine Monophosphate + P-Coumaroyl Coenzyme A + Diphosphate in the cytoplasm. 4-Coumarate:Coa Ligase (AMP-Forming) (EC 6.2.1.12), no gene assigned.
- Coenzyme A + P-Coumaroyl Coenzyme A + Water + Nicotinamide Adenine Dinucleotide + 0.912804 prot_standard -> 4-Hydroxybenzoyl Coenzyme A + Acetyl Coenzyme A + Proton + Nicotinamide Adenine Dinucleotide - Reduced in the cytoplasm. HMR 6785, no gene assigned.
- 4-Hydroxybenzoyl Coenzyme A + Water + 0.912804 prot_standard -> 4-Hydroxybenzoate + Coenzyme A + Proton in the cytoplasm. 4-Hydroxybenzoyl Coenzyme A Hydrolase, no gene assigned.
- (4-Hydroxyphenyl)Acetaldehyde + Water + Nicotinamide Adenine Dinucleotide + 1.15226 prot_Q3TX25 -> 4-Hydroxyphenylacetate + 2 Proton + Nicotinamide Adenine Dinucleotide - Reduced in the cytoplasm. Aldehyde dehydrogenase  4 hydroxyphenylacetaldehyde  NAD (EC 1.2.1.53), encoded by Aldh3b1.
- (4-Hydroxyphenyl)Acetaldehyde + Water + Nicotinamide Adenine Dinucleotide + 0.610344 prot_B7ZN13 -> 4-Hydroxyphenylacetate + 2 Proton + Nicotinamide Adenine Dinucleotide - Reduced in the cytoplasm. Aldehyde dehydrogenase  4 hydroxyphenylacetaldehyde  NAD (EC 1.2.1.53), encoded by Aldh3a1.
- (4-Hydroxyphenyl)Acetaldehyde + Water + Nicotinamide Adenine Dinucleotide + 0.630674 prot_A0A087WS45 -> 4-Hydroxyphenylacetate + 2 Proton + Nicotinamide Adenine Dinucleotide - Reduced in the cytoplasm. Aldehyde dehydrogenase  4 hydroxyphenylacetaldehyde  NAD (EC 1.2.1.53), encoded by Aldh3b3.
- (4-Hydroxyphenyl)Acetaldehyde + Water + Nicotinamide Adenine Dinucleotide + 0.218037 prot_E9Q3E1 -> 4-Hydroxyphenylacetate + 2 Proton + Nicotinamide Adenine Dinucleotide - Reduced in the cytoplasm. Aldehyde dehydrogenase  4 hydroxyphenylacetaldehyde  NAD (EC 1.2.1.53), encoded by Aldh3b2.
- (4-Hydroxyphenyl)Acetaldehyde + Water + Nicotinamide Adenine Dinucleotide + 3.24983 prot_Q3UIA4 -> 4-Hydroxyphenylacetate + 2 Proton + Nicotinamide Adenine Dinucleotide - Reduced in the cytoplasm. Aldehyde dehydrogenase  4 hydroxyphenylacetaldehyde  NAD (EC 1.2.1.53), encoded by Aldh1a3.
- Water + Metanephrine + Oxygen + 0.610375 prot_E9Q3X6 -> 3-Methoxy-4-Hydroxyphenylglycolaldehyde + Hydrogen Peroxide + Methylammonium in the cytoplasm. L-Metanephrine:Oxygen Oxidoreductase (Deaminating) (Flavin-Containing), encoded by Maob.
- Water + Metanephrine + Oxygen + 11.4691 prot_Q3TPD9 -> 3-Methoxy-4-Hydroxyphenylglycolaldehyde + Hydrogen Peroxide + Methylammonium in the cytoplasm. L-Metanephrine:Oxygen Oxidoreductase (Deaminating) (Flavin-Containing), encoded by Maoa.
- 3,5-Diiodo-L-Thyronine + 3'-Phosphoadenylyl Sulfate + 0.2382 prot_Q9QWG7 -> 3,5-Diiodo-L-Thyronine 4-O-Sulfate + Proton + Adenosine 3,5-Bismonophosphate in the cytoplasm. HMR 6844, encoded by Sult1b1.
- 3,5-Diiodo-L-Thyronine + 3'-Phosphoadenylyl Sulfate + 0.238554 prot_Q9D939 -> 3,5-Diiodo-L-Thyronine 4-O-Sulfate + Proton + Adenosine 3,5-Bismonophosphate in the cytoplasm. HMR 6844, encoded by Sult1c2.
- 3,5-Diiodo-L-Thyronine + 3'-Phosphoadenylyl Sulfate + 27.6475 prot_D3Z2P8 -> 3,5-Diiodo-L-Thyronine 4-O-Sulfate + Proton + Adenosine 3,5-Bismonophosphate in the cytoplasm. HMR 6844, encoded by Sult1a1.
- 3-Monoiodo-L-Thyronine + 3'-Phosphoadenylyl Sulfate + 0.2382 prot_Q9QWG7 -> 3-Monoiodo-L-Thyronine 4-O-Sulfate + Proton + Adenosine 3,5-Bismonophosphate in the cytoplasm. HMR 6850, encoded by Sult1b1.
- 3-Monoiodo-L-Thyronine + 3'-Phosphoadenylyl Sulfate + 0.238554 prot_Q9D939 -> 3-Monoiodo-L-Thyronine 4-O-Sulfate + Proton + Adenosine 3,5-Bismonophosphate in the cytoplasm. HMR 6850, encoded by Sult1c2.
- 3-Monoiodo-L-Thyronine + 3'-Phosphoadenylyl Sulfate + 27.6475 prot_D3Z2P8 -> 3-Monoiodo-L-Thyronine 4-O-Sulfate + Proton + Adenosine 3,5-Bismonophosphate in the cytoplasm. HMR 6850, encoded by Sult1a1.
- Adenosine Triphosphate [mitochondrion] + Coenzyme A [mitochondrion] + Phenylacetate [mitochondrion] + 0.912804 prot_standard [cytoplasm] -> Adenosine Monophosphate [mitochondrion] + Phenylacetyl Coenzyme A [mitochondrion] + Diphosphate [mitochondrion]. Phenylacetate Coenzyme A Ligase, Mitochondrial, no gene assigned.
- Glycine [mitochondrion] + Phenylacetyl Coenzyme A [mitochondrion] + 2.9599 prot_Q91XE0 [cytoplasm] -> Coenzyme A [mitochondrion] + Proton [mitochondrion] + Phenylacetylglycine [mitochondrion]. Glycine N-phenylacetyltransferase (EC 2.3.1.13, 2.3.1.192), encoded by Glyat.
- Coenzyme A [mitochondrion] + Proton [mitochondrion] + Phenylacetylglycine [mitochondrion] + 0.631444 prot_Q91XE0 [cytoplasm] -> Glycine [mitochondrion] + Phenylacetyl Coenzyme A [mitochondrion]. Glycine N-phenylacetyltransferase (reversible) (EC 2.3.1.13, 2.3.1.192), encoded by Glyat.
- Water + Nicotinamide Adenine Dinucleotide Phosphate + Phenylacetaldehyde + 0.394003 prot_Q3TX25 -> 2 Proton + Nicotinamide Adenine Dinucleotide Phosphate - Reduced + Phenylacetate in the cytoplasm. Aldehyde dehydrogenase (phenylacetaldehyde, NADP) (EC 1.2.1.19, 1.2.1.5), encoded by Aldh3b1.
- 2 Proton + Nicotinamide Adenine Dinucleotide Phosphate - Reduced + Phenylacetate + 0.328205 prot_Q3TX25 -> Water + Nicotinamide Adenine Dinucleotide Phosphate + Phenylacetaldehyde in the cytoplasm. Aldehyde dehydrogenase (phenylacetaldehyde, NADP) (reversible) (EC 1.2.1.19, 1.2.1.5), encoded by Aldh3b1.
- Water + Nicotinamide Adenine Dinucleotide Phosphate + Phenylacetaldehyde + 0.306871 prot_B7ZN13 -> 2 Proton + Nicotinamide Adenine Dinucleotide Phosphate - Reduced + Phenylacetate in the cytoplasm. Aldehyde dehydrogenase (phenylacetaldehyde, NADP) (EC 1.2.1.19, 1.2.1.5), encoded by Aldh3a1.
- 2 Proton + Nicotinamide Adenine Dinucleotide Phosphate - Reduced + Phenylacetate + 0.275054 prot_B7ZN13 -> Water + Nicotinamide Adenine Dinucleotide Phosphate + Phenylacetaldehyde in the cytoplasm. Aldehyde dehydrogenase (phenylacetaldehyde, NADP) (reversible) (EC 1.2.1.19, 1.2.1.5), encoded by Aldh3a1.
- Water + Nicotinamide Adenine Dinucleotide Phosphate + Phenylacetaldehyde + 0.21988 prot_A0A087WS45 -> 2 Proton + Nicotinamide Adenine Dinucleotide Phosphate - Reduced + Phenylacetate in the cytoplasm. Aldehyde dehydrogenase (phenylacetaldehyde, NADP) (EC 1.2.1.19, 1.2.1.5), encoded by Aldh3b3.
- 2 Proton + Nicotinamide Adenine Dinucleotide Phosphate - Reduced + Phenylacetate + 0.0887959 prot_A0A087WS45 -> Water + Nicotinamide Adenine Dinucleotide Phosphate + Phenylacetaldehyde in the cytoplasm. Aldehyde dehydrogenase (phenylacetaldehyde, NADP) (reversible) (EC 1.2.1.19, 1.2.1.5), encoded by Aldh3b3.
- Water + Nicotinamide Adenine Dinucleotide Phosphate + Phenylacetaldehyde + 0.29435 prot_E9Q3E1 -> 2 Proton + Nicotinamide Adenine Dinucleotide Phosphate - Reduced + Phenylacetate in the cytoplasm. Aldehyde dehydrogenase (phenylacetaldehyde, NADP) (EC 1.2.1.19, 1.2.1.5), encoded by Aldh3b2.
- 2 Proton + Nicotinamide Adenine Dinucleotide Phosphate - Reduced + Phenylacetate + 0.218037 prot_E9Q3E1 -> Water + Nicotinamide Adenine Dinucleotide Phosphate + Phenylacetaldehyde in the cytoplasm. Aldehyde dehydrogenase (phenylacetaldehyde, NADP) (reversible) (EC 1.2.1.19, 1.2.1.5), encoded by Aldh3b2.
- Water + Nicotinamide Adenine Dinucleotide Phosphate + Phenylacetaldehyde + 3.24983 prot_Q3UIA4 -> 2 Proton + Nicotinamide Adenine Dinucleotide Phosphate - Reduced + Phenylacetate in the cytoplasm. Aldehyde dehydrogenase (phenylacetaldehyde, NADP) (EC 1.2.1.19, 1.2.1.5), encoded by Aldh1a3.
- 2 Proton + Nicotinamide Adenine Dinucleotide Phosphate - Reduced + Phenylacetate + 3.24983 prot_Q3UIA4 -> Water + Nicotinamide Adenine Dinucleotide Phosphate + Phenylacetaldehyde in the cytoplasm. Aldehyde dehydrogenase (phenylacetaldehyde, NADP) (reversible) (EC 1.2.1.19, 1.2.1.5), encoded by Aldh1a3.
- Water + Nicotinamide Adenine Dinucleotide + Phenylacetaldehyde + 0.394003 prot_Q3TX25 -> 2 Proton + Nicotinamide Adenine Dinucleotide - Reduced + Phenylacetate in the cytoplasm. Aldehyde dehydrogenase (phenylacetaldehyde, NAD) (EC 1.2.1.39, 1.2.1.5), encoded by Aldh3b1.
- Adenosine Triphosphate + Coenzyme A + Phenylacetate + 0.912804 prot_standard -> Adenosine Monophosphate + Phenylacetyl Coenzyme A + Diphosphate in the cytoplasm. Phenylacetate-CoA ligase (EC 6.2.1.30), no gene assigned.
- L-Glutamine + Phenylacetyl Coenzyme A + 0.912804 prot_standard -> Coenzyme A + (2S)-4-Carbamoyl-2-(2-Phenylacetamido)Butanoate in the cytoplasm. Phenylacetyl-CoA:L-glutamine alpha-N-phenylacetyltransferase (EC 2.3.1.14), no gene assigned.
- Water + Nicotinamide Adenine Dinucleotide + Phenylacetaldehyde + 0.306871 prot_B7ZN13 -> 2 Proton + Nicotinamide Adenine Dinucleotide - Reduced + Phenylacetate in the cytoplasm. Aldehyde dehydrogenase (phenylacetaldehyde, NAD) (EC 1.2.1.39, 1.2.1.5), encoded by Aldh3a1.
- Water + Nicotinamide Adenine Dinucleotide + Phenylacetaldehyde + 0.21988 prot_A0A087WS45 -> 2 Proton + Nicotinamide Adenine Dinucleotide - Reduced + Phenylacetate in the cytoplasm. Aldehyde dehydrogenase (phenylacetaldehyde, NAD) (EC 1.2.1.39, 1.2.1.5), encoded by Aldh3b3.
- Water + Nicotinamide Adenine Dinucleotide + Phenylacetaldehyde + 0.29435 prot_E9Q3E1 -> 2 Proton + Nicotinamide Adenine Dinucleotide - Reduced + Phenylacetate in the cytoplasm. Aldehyde dehydrogenase (phenylacetaldehyde, NAD) (EC 1.2.1.39, 1.2.1.5), encoded by Aldh3b2.
- Water + Nicotinamide Adenine Dinucleotide + Phenylacetaldehyde + 3.24983 prot_Q3UIA4 -> 2 Proton + Nicotinamide Adenine Dinucleotide - Reduced + Phenylacetate in the cytoplasm. Aldehyde dehydrogenase (phenylacetaldehyde, NAD) (EC 1.2.1.39, 1.2.1.5), encoded by Aldh1a3.
- Oxygen + 4.67075 prot_P24529 + 5,6,7,8-Tetrahydrobiopterin + L-Tyrosine -> L-Dopa + 6,7-Dihydrobiopterin + Water in the cytoplasm. L-Tyrosine, Tetrahydrobiopterin:Oxygen Oxidoreductase (3-Hydroxylating), encoded by Th.
- L-Dopa + L-Dopachromate + 0.912804 prot_standard -> 2-Carboxy-2,3-Dihydro-5,6-Dihydroxyindole + L-Dopaquinone in the cytoplasm. HMR 6876 (reversible), no gene assigned.
- 2-Carboxy-2,3-Dihydro-5,6-Dihydroxyindole + L-Dopaquinone + 0.912804 prot_standard -> L-Dopa + L-Dopachromate in the cytoplasm. HMR 6876, no gene assigned.
- 3,4-Dihydroxymandelate + S-Adenosyl-L-Methionine + 8.27329 prot_O88587 -> 3-Methoxy-4-Hydroxymandelate + S-Adenosyl-L-Homocysteine + Proton in the cytoplasm. Catechol O-Methyltransferase, encoded by Comt.
- 3-Methoxy-4-Hydroxymandelate + S-Adenosyl-L-Homocysteine + Proton + 8.27329 prot_O88587 -> 3,4-Dihydroxymandelate + S-Adenosyl-L-Methionine in the cytoplasm. Catechol O-Methyltransferase (reversible), encoded by Comt.
- 3,4-Dihydroxymandelate + S-Adenosyl-L-Methionine + 8.09371 prot_A1Y9I9 -> 3-Methoxy-4-Hydroxymandelate + S-Adenosyl-L-Homocysteine + Proton in the cytoplasm. Catechol O-Methyltransferase, encoded by Tomt.
- 3-Methoxy-4-Hydroxymandelate + S-Adenosyl-L-Homocysteine + Proton + 8.09371 prot_A1Y9I9 -> 3,4-Dihydroxymandelate + S-Adenosyl-L-Methionine in the cytoplasm. Catechol O-Methyltransferase (reversible), encoded by Tomt.
- 3-(4-Hydroxyphenyl)Pyruvate + Proton + Nicotinamide Adenine Dinucleotide - Reduced + 0.912804 prot_standard -> 3-(4-Hydroxyphenyl)Lactate + Nicotinamide Adenine Dinucleotide in the cytoplasm. (R)-4-Hydroxyphenyllactate Dehydrogenase, no gene assigned.
- 3,3-Diiodo-L-Thyronine + Iodide + Nicotinamide Adenine Dinucleotide Phosphate + 0.117401 prot_K3W4Q2 -> Nicotinamide Adenine Dinucleotide Phosphate - Reduced + 3,3,5-Triiodo-L-Thyronine in the cytoplasm. Thyroxine 5'-Deiodinase, encoded by Dio3.
- Nicotinamide Adenine Dinucleotide Phosphate - Reduced + 0.0351609 prot_K3W4Q2 + 3,3,5-Triiodo-L-Thyronine -> 3,3-Diiodo-L-Thyronine + Iodide + Nicotinamide Adenine Dinucleotide Phosphate in the cytoplasm. Thyroxine 5'-Deiodinase (reversible), encoded by Dio3.
- 3,3-Diiodo-L-Thyronine + Iodide + Nicotinamide Adenine Dinucleotide Phosphate + 7630.06 prot_A0A8Z1S5Q0 -> Nicotinamide Adenine Dinucleotide Phosphate - Reduced + 3,3,5-Triiodo-L-Thyronine in the cytoplasm. Thyroxine 5'-Deiodinase, encoded by Dio2.
- Nicotinamide Adenine Dinucleotide Phosphate - Reduced + 7630.06 prot_A0A8Z1S5Q0 + 3,3,5-Triiodo-L-Thyronine -> 3,3-Diiodo-L-Thyronine + Iodide + Nicotinamide Adenine Dinucleotide Phosphate in the cytoplasm. Thyroxine 5'-Deiodinase (reversible), encoded by Dio2.
- 3,3-Diiodo-L-Thyronine + Iodide + Nicotinamide Adenine Dinucleotide Phosphate + 16.9397 prot_Q8C9B9 -> Nicotinamide Adenine Dinucleotide Phosphate - Reduced + 3,3,5-Triiodo-L-Thyronine in the cytoplasm. Thyroxine 5'-Deiodinase, encoded by Dio1.
- Nicotinamide Adenine Dinucleotide Phosphate - Reduced + 13.7894 prot_Q8C9B9 + 3,3,5-Triiodo-L-Thyronine -> 3,3-Diiodo-L-Thyronine + Iodide + Nicotinamide Adenine Dinucleotide Phosphate in the cytoplasm. Thyroxine 5'-Deiodinase (reversible), encoded by Dio1.
- 3,3-Diiodo-L-Thyronine + Iodide + Nicotinamide Adenine Dinucleotide Phosphate + 7630.06 prot_A0A8Z1S5Q0 -> 3,3',5'-Triiodothyronine + Nicotinamide Adenine Dinucleotide Phosphate - Reduced in the cytoplasm. Thyroxine 5'-Deiodinase, encoded by Dio2.
- 3,3',5'-Triiodothyronine + Nicotinamide Adenine Dinucleotide Phosphate - Reduced + 7630.06 prot_A0A8Z1S5Q0 -> 3,3-Diiodo-L-Thyronine + Iodide + Nicotinamide Adenine Dinucleotide Phosphate in the cytoplasm. Thyroxine 5'-Deiodinase (reversible), encoded by Dio2.
- 3,3-Diiodo-L-Thyronine + Iodide + Nicotinamide Adenine Dinucleotide Phosphate + 16.9397 prot_Q8C9B9 -> 3,3',5'-Triiodothyronine + Nicotinamide Adenine Dinucleotide Phosphate - Reduced in the cytoplasm. Thyroxine 5'-Deiodinase, encoded by Dio1.
- 3,3',5'-Triiodothyronine + Nicotinamide Adenine Dinucleotide Phosphate - Reduced + 13.7894 prot_Q8C9B9 -> 3,3-Diiodo-L-Thyronine + Iodide + Nicotinamide Adenine Dinucleotide Phosphate in the cytoplasm. Thyroxine 5'-Deiodinase (reversible), encoded by Dio1.
- Iodide + Nicotinamide Adenine Dinucleotide Phosphate + 7630.06 prot_A0A8Z1S5Q0 + 3,3,5-Triiodo-L-Thyronine -> Nicotinamide Adenine Dinucleotide Phosphate - Reduced + L-Thyroxine in the cytoplasm. L-Thyroxine Iodohydrolase (Reducing), encoded by Dio2.
- Nicotinamide Adenine Dinucleotide Phosphate - Reduced + 7630.06 prot_A0A8Z1S5Q0 + L-Thyroxine -> Iodide + Nicotinamide Adenine Dinucleotide Phosphate + 3,3,5-Triiodo-L-Thyronine in the cytoplasm. L-Thyroxine Iodohydrolase (Reducing) (reversible), encoded by Dio2.
- Iodide + Nicotinamide Adenine Dinucleotide Phosphate + 16.9397 prot_Q8C9B9 + 3,3,5-Triiodo-L-Thyronine -> Nicotinamide Adenine Dinucleotide Phosphate - Reduced + L-Thyroxine in the cytoplasm. L-Thyroxine Iodohydrolase (Reducing), encoded by Dio1.
- Nicotinamide Adenine Dinucleotide Phosphate - Reduced + 13.7894 prot_Q8C9B9 + L-Thyroxine -> Iodide + Nicotinamide Adenine Dinucleotide Phosphate + 3,3,5-Triiodo-L-Thyronine in the cytoplasm. L-Thyroxine Iodohydrolase (Reducing) (reversible), encoded by Dio1.
- 3,3',5'-Triiodothyronine + 3'-Phosphoadenylyl Sulfate + 0.2382 prot_Q9QWG7 -> Proton + Adenosine 3,5-Bismonophosphate + Triiodothyronine Sulfate in the cytoplasm. HMR 6838, encoded by Sult1b1.
- Water + 11.6073 prot_A0AAA9WWD8 + Triiodothyronine Sulfate -> 3,3',5'-Triiodothyronine + Proton + Sulfate in the cytoplasm. Steryl-Sulfatase, encoded by Sts.
- 3,3',5'-Triiodothyronine + 3'-Phosphoadenylyl Sulfate + 0.238554 prot_Q9D939 -> Proton + Adenosine 3,5-Bismonophosphate + Triiodothyronine Sulfate in the cytoplasm. HMR 6838, encoded by Sult1c2.
- 3,3',5'-Triiodothyronine + 3'-Phosphoadenylyl Sulfate + 27.6475 prot_D3Z2P8 -> Proton + Adenosine 3,5-Bismonophosphate + Triiodothyronine Sulfate in the cytoplasm. HMR 6838, encoded by Sult1a1.
- Oxygen + 0.000486162 prot_Q99NK7 + L-Tyrosine -> L-Dopaquinone + Water in the cytoplasm. L-Tyrosine, L-Dopa:Oxygen Oxidoreductase, encoded by Tyr.
- Oxygen + L-Phenylalanine + 0.0212664 prot_A0A0A6YXQ7 -> 2-Phenylacetamide + Carbon Dioxide + Water in the cytoplasm. L-Phenylalanine:Oxygen Oxidoreductase (Decarboxylating), encoded by Prdx6.
- 2-Phenylacetamide + Water + 0.912804 prot_standard -> Ammonium + Phenylacetate in the cytoplasm. 2-Phenylacetamide Amidohydrolase, no gene assigned.
- Oxygen + L-Phenylalanine + 1.46087 prot_Q3V1J3 -> 2-Phenylacetamide + Carbon Dioxide + Water in the cytoplasm. L-Phenylalanine:Oxygen Oxidoreductase (Decarboxylating), encoded by Epx.
- Oxygen + L-Phenylalanine + 8.8261 prot_Q80U60 -> 2-Phenylacetamide + Carbon Dioxide + Water in the cytoplasm. L-Phenylalanine:Oxygen Oxidoreductase (Decarboxylating), encoded by Pxdn.
- Oxygen + L-Phenylalanine + 46.2053 prot_A7M7R7 -> 2-Phenylacetamide + Carbon Dioxide + Water in the cytoplasm. L-Phenylalanine:Oxygen Oxidoreductase (Decarboxylating), encoded by Lpo.
- Water + Oxygen + 2-Phenylethanaminium + 0.510967 prot_E9Q3X6 -> Hydrogen Peroxide + Ammonium + Phenylacetaldehyde in the cytoplasm. Phenethylamine oxidase (EC 1.4.3.21, 1.4.3.22, 1.4.3.4, 1.4.3.6), encoded by Maob.
- Water + Oxygen + 2-Phenylethanaminium + 7.19023 prot_Q3TPD9 -> Hydrogen Peroxide + Ammonium + Phenylacetaldehyde in the cytoplasm. Phenethylamine oxidase (EC 1.4.3.21, 1.4.3.22, 1.4.3.4, 1.4.3.6), encoded by Maoa.
- Water + Oxygen + 2-Phenylethanaminium + 2.92523 prot_A0A0N4SUP5 -> Hydrogen Peroxide + Ammonium + Phenylacetaldehyde in the cytoplasm. Phenethylamine oxidase (EC 1.4.3.21, 1.4.3.22, 1.4.3.4, 1.4.3.6), encoded by Aoc1.
- Water + Oxygen + 2-Phenylethanaminium + 2.73745 prot_A2A4I9 -> Hydrogen Peroxide + Ammonium + Phenylacetaldehyde in the cytoplasm. Phenethylamine oxidase (EC 1.4.3.21, 1.4.3.22, 1.4.3.4, 1.4.3.6), encoded by Aoc2.
- 2-Oxoglutarate + L-Phenylalanine + 0.0398965 prot_P05201 -> L-Glutamate + Keto-Phenylpyruvate in the cytoplasm. Phenylalanine transaminase (EC 2.6.1.1, 2.6.1.5, 2.6.1.57, 2.6.1.9), encoded by Got1.
- L-Glutamate + Keto-Phenylpyruvate + 0.0191741 prot_P05201 -> 2-Oxoglutarate + L-Phenylalanine in the cytoplasm. Phenylalanine transaminase (reversible) (EC 2.6.1.1, 2.6.1.5, 2.6.1.57, 2.6.1.9), encoded by Got1.
- Oxygen + L-Phenylalanine + 0.134552 prot_A0A1W2P781 + 5,6,7,8-Tetrahydrobiopterin -> 4A-Hydroxytetrahydrobiopterin + L-Tyrosine in the cytoplasm. L-Phenylalanine,tetrahydrobiopterin:oxygen oxidoreductase (4-hydroxylating), encoded by Pah.
- Water + Oxygen + L-Tyrosine -> 3-(4-Hydroxyphenyl)Pyruvate + Hydrogen Peroxide + Ammonium in the cytoplasm. L-Tyrosine oxidase (EC 1.4.3.2), encoded by Il4i1b.
- Water + Oxygen + 2.64235 prot_A0A0R4J0C2 + L-Tyrosine -> 3-(4-Hydroxyphenyl)Pyruvate + Hydrogen Peroxide + Ammonium in the cytoplasm. L-Tyrosine oxidase (EC 1.4.3.2), encoded by Il4i1.
- Proton + L-Phenylalanine + 0.486477 prot_O35958 -> Carbon Dioxide + 2-Phenylethanaminium in the cytoplasm. L-Phenylalanine carboxy-lyase (EC 4.1.1.28, 4.1.1.53), encoded by Ddc.
- Proton + Nicotinamide Adenine Dinucleotide - Reduced + Keto-Phenylpyruvate + 0.912804 prot_standard -> Nicotinamide Adenine Dinucleotide + Phenyllactate in the cytoplasm. Formation of Phenyl-Lactate (reversible), no gene assigned.
- Nicotinamide Adenine Dinucleotide + Phenyllactate + 0.912804 prot_standard -> Proton + Nicotinamide Adenine Dinucleotide - Reduced + Keto-Phenylpyruvate in the cytoplasm. Formation of Phenyl-Lactate, no gene assigned.
- Oxygen + Keto-Phenylpyruvate + 2.2702 prot_D3Z1U3 -> 2-Hydroxyphenylacetate + Carbon Dioxide in the cytoplasm. Phenylpyruvate:oxygen oxidoreductase (hydroxylating,decarboxylating) (EC 1.13.11.27), encoded by Hpd.
- 2-Oxoglutarate [mitochondrion] + L-Phenylalanine [mitochondrion] + 1.63527 prot_D3Z307 [cytoplasm] -> L-Glutamate [mitochondrion] + Keto-Phenylpyruvate [mitochondrion]. L-Phenylalanine:2-oxoglutarate aminotransferase, mitochondria (EC 2.6.1.1, 2.6.1.5, 2.6.1.57, 2.6.1.9), encoded by Tat.
- L-Glutamate [mitochondrion] + Keto-Phenylpyruvate [mitochondrion] + 1.10532 prot_D3Z307 [cytoplasm] -> 2-Oxoglutarate [mitochondrion] + L-Phenylalanine [mitochondrion]. L-Phenylalanine:2-oxoglutarate aminotransferase, mitochondria (reversible) (EC 2.6.1.1, 2.6.1.5, 2.6.1.57, 2.6.1.9), encoded by Tat.
- 2-Oxoglutarate [mitochondrion] + L-Phenylalanine [mitochondrion] + 4.87767 prot_P05202 [cytoplasm] -> L-Glutamate [mitochondrion] + Keto-Phenylpyruvate [mitochondrion]. L-Phenylalanine:2-oxoglutarate aminotransferase, mitochondria (EC 2.6.1.1, 2.6.1.5, 2.6.1.57, 2.6.1.9), encoded by Got2.
- L-Glutamate [mitochondrion] + Keto-Phenylpyruvate [mitochondrion] + 0.0196563 prot_P05202 [cytoplasm] -> 2-Oxoglutarate [mitochondrion] + L-Phenylalanine [mitochondrion]. L-Phenylalanine:2-oxoglutarate aminotransferase, mitochondria (reversible) (EC 2.6.1.1, 2.6.1.5, 2.6.1.57, 2.6.1.9), encoded by Got2.

Genes: Aldh3b1, Aldh3a1, Aldh3b3, Aldh3b2, Aldh1a3, Th, Maob, Maoa, Comt, Tomt, Dio3, Dio2, Dio1, Sult1b1, Sult1c2, Sult1a1, Sts, Tyr, Prdx6, Epx, Pxdn, Lpo, Aoc1, Aoc2, Glyat, Got1, Tat, Got2, Pah, Ddc, Hpd, Il4i1b, Il4i1

Subsystem: Phenylalanine metabolism